Glycerophospholipid metabolism in Escherichia coli O104 H4 str 11 02318 (part 1 of 2)
Subsystem of AGORA2 Escherichia coli O104 H4 str 11 02318, a genome-scale metabolic model of Escherichia coli O104 H4 str 11 02318, version 2.01. It holds 205 reactions and 76 genes.

1. 2-Acyl-1-(1-alkenyl)-sn-glycero-3-phosphate hydrolase (AAGPH)
   2-Acyl-1-(1-Alkenyl)-Sn-Glycero-3-Phosphate + Water ⇌ 1-Alkenyl-2-acylglycerol + 2 proton + hydrogenphosphate  (cytosol)
   Genes: WP_001299673.1

2. CDPcholine:1-alkenyl-2-acylglycerol cholinephosphotransferase (AAGCPT)
   1-Alkenyl-2-acylglycerol + CDPcholine ⇌ Choline plasmalogen + CMP + proton  (cytosol)
   Genes: WP_001297350.1

3. Acetyl-CoA:1-alkyl-sn-glycero-3-phosphate 2-O-acetyltransferase (AGPAT)
   1-alkyl-sn-glycerol 3-phosphate(1-) + Acetyl-CoA + proton ⇌ 2-Acetyl-1-alkyl-sn-glycero-3-phosphate + Coenzyme A  (cytosol)
   Genes: WP_000989416.1 or BAE66_RS04690

4. 14-methyl-hexa-decanoyl-ACP[acyl-carrier-protein] transferase (AIHPDCOATA), EC 2.3.1.180
   14-methyl-hexa-decanoyl-ACP + Coenzyme A ⇌ acyl carrier protein + fa12coa,Anteiso-C17:0 CoA Anteisoheptadecanoyl-CoA  (cytosol)
   Genes: BAE66_RS00665 or WP_000191371.1
   MetaNetX MNXR53361

5. 2-methylbutanoyl-CoA[acyl-carrier-protein] transferase (2MBCOATA), EC 2.3.1.180
   2-methylbutanoyl-CoA(4-) + acyl carrier protein ⇌ 2-methylbutanoyl-ACP,2-methylbutyryl-ACP + Coenzyme A  (cytosol)
   Genes: WP_000191371.1 or BAE66_RS00665
   MetaNetX MNXR53357

6. 12-methyl-tetra-decanoyl-ACP[acyl-carrier-protein] transferase (AIPDCOATA), EC 2.3.1.180
   12-methyl-tetra-decanoyl-ACP + Coenzyme A ⇌ acyl carrier protein + fa4coa,Anteiso-C15:0 CoA Anteisopentadecanoyl-CoA  (cytosol)
   Genes: BAE66_RS00665 or WP_000191371.1
   MetaNetX MNXR53360

7. 2-methylpropionyl-CoA[acyl-carrier-protein] transferase (IBCOATA), EC 2.3.1.180
   acyl carrier protein + isobutyryl-CoA(4-) ⇌ 2-methylpropionyl-ACP,isobutyryl-ACP + Coenzyme A  (cytosol)
   Genes: WP_000191371.1 or BAE66_RS00665
   MetaNetX MNXR53359

8. 14-methyl-pentadecanoyl-ACP[acyl-carrier-protein] transferase (IHDCOATA), EC 2.3.1.180
   14-methyl-pentadecanoyl-ACP + Coenzyme A ⇌ acyl carrier protein + fa6coa,Iso-C16:0 CoA Isohexadecanoyl-CoA  (cytosol)
   Genes: WP_000191371.1 or BAE66_RS00665
   MetaNetX MNXR53365

9. 15-methyl-hexa-decanoyl-ACP[acyl-carrier-protein] transferase (IHPDCOATA), EC 2.3.1.180
   15-methyl-hexa-decanoyl-ACP + Coenzyme A ⇌ acyl carrier protein + fa11coa, Iso-C17:0 CoA Isoheptadecanoyl-CoA  (cytosol)
   Genes: WP_000191371.1 or BAE66_RS00665
   MetaNetX MNXR53363

10. 13-methyl-tetra-decanoyl-ACP[acyl-carrier-protein] transferase (IPDCOATA), EC 2.3.1.180
   13-methyl-tetra-decanoyl-ACP + Coenzyme A ⇌ acyl carrier protein + fa3coa,Iso-C15:0 CoA Isopentadecanoyl-CoA  (cytosol)
   Genes: WP_000191371.1 or BAE66_RS00665
   MetaNetX MNXR53362

11. 12-methyl-tridecanoyl-ACP[acyl-carrier-protein] transferase (ITDCOATA), EC 2.3.1.180
   12-methyl-tridecanoyl-ACP + Coenzyme A ⇌ acyl carrier protein + fa1coa,Iso-C14:0 CoA Isotetradecanoyl-CoA  (cytosol)
   Genes: BAE66_RS00665 or WP_000191371.1
   MetaNetX MNXR53364

12. 3-methylbutanoyl-CoA[acyl-carrier-protein] transferase (IVCOATA), EC 2.3.1.180
   acyl carrier protein + Isovaleryl-CoA ⇌ 3-methylbutanoyl-ACP,isovaleryl-ACP + Coenzyme A  (cytosol)
   Genes: WP_000191371.1 or BAE66_RS00665
   MetaNetX MNXR53358

13. hexadecanoyl-ACP[acyl-carrier-protein] transferase (PMTCOATA), EC 2.3.1.180
   Coenzyme A + Palmitoyl-ACP (n-C16:0ACP) ⇌ acyl carrier protein + Palmitoyl-CoA (n-C16:0CoA)  (cytosol)
   Genes: WP_000191371.1 or BAE66_RS00665
   MetaNetX MNXR78083

14. stearyl-ACP[acyl-carrier-protein] transferase (STCOATA), EC 2.3.1.180
   Coenzyme A + Octadecanoyl-ACP (n-C18:0ACP) ⇌ acyl carrier protein + Stearoyl-CoA (n-C18:0CoA)  (cytosol)
   Genes: WP_000191371.1 or BAE66_RS00665
   MetaNetX MNXR53368

15. tetradecanoyl-ACP[acyl-carrier-protein] transferase (TDCOATA), EC 2.3.1.180
   Coenzyme A + Myristoyl-ACP (n-C14:0ACP) ⇌ acyl carrier protein + Tetradecanoyl-CoA (n-C14:0CoA)  (cytosol)
   Genes: BAE66_RS00665 or WP_000191371.1
   MetaNetX MNXR53366

16. myristoyl-1-acylglycerol-3-phosphate O-acyltransferase (ACOAAGPAT140), EC 2.3.1.51
   1-tetradecanoyl-sn-glycerol 3-phosphate + Tetradecanoyl-CoA (n-C14:0CoA) → Coenzyme A + 1,2-ditetradecanoyl-sn-glycerol 3-phosphate  (cytosol)
   Genes: BAE66_RS12345 or WP_000965703.1
   MetaNetX MNXR94333

17. CDP-diacylglycerol synthetase (n-C14:0) (DASYN140), EC 2.7.7.41
   CTP + proton + 1,2-ditetradecanoyl-sn-glycerol 3-phosphate → CDP-1,2-ditetradecanoylglycerol + Diphosphate  (cytosol)
   Genes: BAE66_RS02420 or BAE66_RS21290 or WP_000922446.1
   MetaNetX MNXR82152

18. CDP-Diacylglycerol pyrophostatase (n-C14:0) (CDAPPA140), EC 3.6.1.26
   CDP-1,2-ditetradecanoylglycerol + Water → CMP + 2 proton + 1,2-ditetradecanoyl-sn-glycerol 3-phosphate  (cytosol)
   Genes: WP_000708998.1 or BAE66_RS17470
   MetaNetX MNXR81884

19. Phosphatidylglycerol synthase (n-C14:0) (PGSA140), EC 2.7.8.5
   CDP-1,2-ditetradecanoylglycerol + Glycerol 3-phosphate → CMP + proton + Phosphatidylglycerophosphate (ditetradecanoyl, n-C14:0)  (cytosol)
   Genes: WP_001160187.1 or BAE66_RS05915 or BAE66_RS02415
   MetaNetX MNXR69693

20. phosphatidylglycerol phosphate phosphatase (n-C14:0) (PGPP140), EC 3.1.3.27
   Water + Phosphatidylglycerophosphate (ditetradecanoyl, n-C14:0) → Phosphatidylglycerol (ditetradecanoyl, n-C14:0) + hydrogenphosphate  (cytosol)
   Genes: (WP_000154044.1 or BAE66_RS22620) or (WP_001256538.1 or BAE66_RS01905)
   MetaNetX MNXR94243

21. myristoyl-cardiolipin synthase (CLPNS140), EC 2.7.8.-
   2 Phosphatidylglycerol (ditetradecanoyl, n-C14:0) ⇌ cardiolipin (tetratetradecanoyl, n-C14:0) + Glycerol  (cytosol)
   Genes: BAE66_RS01390 or BAE66_RS24775
   MetaNetX MNXR94338

22. palmitoyl-cardiolipin synthase (CLPNS160), EC 2.7.8.-
   2 Phosphatidylglycerol (dihexadecanoyl, n-C16:0) ⇌ cardiolipin (tetrahexadecanoyl, n-C16:0) + Glycerol  (cytosol)
   Genes: BAE66_RS24775 or BAE66_RS01390
   MetaNetX MNXR80553

23. stearoyl-cardiolipin synthase (CLPNS180), EC 2.7.8.-
   2 Phosphatidylglycerol (dioctadecanoyl, n-C18:0) ⇌ cardiolipin (tetraoctadecanoyl, n-C18:0) + Glycerol  (cytosol)
   Genes: BAE66_RS01390 or BAE66_RS24775
   MetaNetX MNXR80555

24. anteisopentadecanoyl-cardiolipin synthase (CLPNSAI15), EC 2.7.8.-
   2 Phosphatidylglycerol (12-methyl-tetradecanoyl, anteiso-C15) ⇌ cardiolipin (12-methyl-tetradecanoyl, anteiso-C15) + Glycerol  (cytosol)
   Genes: BAE66_RS24775 or BAE66_RS01390
   MetaNetX MNXR80560

25. anteisoheptadecanoyl-cardiolipin synthase (CLPNSAI17), EC 2.7.8.-
   2 Phosphatidylglycerol (14-methyl-hexadecanoyl, anteiso-C17) ⇌ cardiolipin (14-methyl-hexadecanoyl, anteiso-C17) + Glycerol  (cytosol)
   Genes: BAE66_RS24775 or BAE66_RS01390
   MetaNetX MNXR80557

26. isotetradecanoyl-cardiolipin synthase (CLPNSI14), EC 2.7.8.-
   2 Phosphatidylglycerol (12-methyltridecanoyl, iso-C14) ⇌ cardiolipin (12-methyl-tridecanoyl, iso-C14) + Glycerol  (cytosol)
   Genes: BAE66_RS01390 or BAE66_RS24775
   MetaNetX MNXR80558

27. isopentadecanoyl-cardiolipin synthase (CLPNSI15), EC 2.7.8.-
   2 Phosphatidylglycerol (13-methyltetradecanoyl, iso-C15) ⇌ cardiolipin (13-methyl-tetradecanoyl, iso-C15) + Glycerol  (cytosol)
   Genes: BAE66_RS24775 or BAE66_RS01390
   MetaNetX MNXR80559

28. isohexadecanoyl-cardiolipin synthase (CLPNSI16), EC 2.7.8.-
   2 Phosphatidylglycerol (14-methylpentadecanoyl, iso-C16) ⇌ cardiolipin (14-methyl-pentadecanoyl, iso-C16) + Glycerol  (cytosol)
   Genes: BAE66_RS24775 or BAE66_RS01390
   MetaNetX MNXR80561

29. isoheptadecanoyl-cardiolipin synthase (CLPNSI17), EC 2.7.8.-
   2 Phosphatidylglycerol (15-methyl-hexadecanoyl, iso-C17) ⇌ cardiolipin (15-methyl-hexadecanoyl, iso-C17) + Glycerol  (cytosol)
   Genes: BAE66_RS01390 or BAE66_RS24775
   MetaNetX MNXR80556

30. Glycerol dehydrogenase (GLYCDx), EC 1.1.1.6
   Glycerol + Nicotinamide adenine dinucleotide → glycerone + proton + Nicotinamide adenine dinucleotide - reduced  (cytosol)
   Genes: (WP_000349589.1 or BAE66_RS23460 or BAE66_RS17650) or (WP_000349589.1 or BAE66_RS23460 or BAE66_RS17650)
   MetaNetX MNXR69172

31. Glycerol Kinase (GLYK), EC 2.7.1.30
   ATP + Glycerol → ADP + Glycerol 3-phosphate + proton  (cytosol)
   Genes: WP_000136788.1 or BAE66_RS17510
   Rhea 21647; KEGG R00847; MetaNetX MNXR100348

32. glycerol-3-phosphate acyltransferase (C12:0) (G3PAT120), EC 2.3.1.15
   Dodecanoyl-ACP (n-C12:0ACP) + Glycerol 3-phosphate → 1-acyl-sn-glycerol 3-phosphate(2-) + acyl carrier protein  (cytosol)
   Genes: (BAE66_RS18180 or WP_001272796.1) or (BAE66_RS12545 and BAE66_RS00655)
   MetaNetX MNXR55513

33. 1-tetradecanoyl-sn-glycerol 3-phosphate O-acyltransferase (n-C12:0) (AGPAT120), EC 2.3.1.51
   1-acyl-sn-glycerol 3-phosphate(2-) + Dodecanoyl-ACP (n-C12:0ACP) → acyl carrier protein + 1,2-didodecanoyl-sn-glycerol 3-phosphate  (cytosol)
   Genes: WP_000965703.1 or BAE66_RS12345
   MetaNetX MNXR68311

34. CDP-diacylglycerol synthetase (n-C12:0) (DASYN120), EC 2.7.7.41
   CTP + proton + 1,2-didodecanoyl-sn-glycerol 3-phosphate → CDP-1,2-didodecanoylglycerol + Diphosphate  (cytosol)
   Genes: WP_000922446.1 or BAE66_RS02420 or BAE66_RS21290
   MetaNetX MNXR68647

35. CDP-Diacylglycerol pyrophostatase (n-C12:0) (CDAPPA120), EC 3.6.1.26
   CDP-1,2-didodecanoylglycerol + Water → CMP + 2 proton + 1,2-didodecanoyl-sn-glycerol 3-phosphate  (cytosol)
   Genes: WP_000708998.1 or BAE66_RS17470
   MetaNetX MNXR68488

36. Phosphatidylglycerol synthase (n-C12:0) (PGSA120), EC 2.7.8.5
   CDP-1,2-didodecanoylglycerol + Glycerol 3-phosphate → CMP + proton + Phosphatidylglycerophosphate (didodecanoyl, n-C12:0)  (cytosol)
   Genes: BAE66_RS02415 or BAE66_RS05915 or WP_001160187.1
   MetaNetX MNXR69692

37. phosphatidylglycerol phosphate phosphatase (n-C14:0) (PGPP120), EC 3.1.3.27
   Water + Phosphatidylglycerophosphate (didodecanoyl, n-C12:0) → Phosphatidylglycerol (didodecanoyl, n-C12:0) + hydrogenphosphate  (cytosol)
   Genes: (WP_000154044.1 or BAE66_RS22620) or (WP_001256538.1 or BAE66_RS01905)
   MetaNetX MNXR69680

38. Phosphatidylserine syntase (n-C12:0) (PSSA120), EC 2.7.8.8
   CDP-1,2-didodecanoylglycerol + L-serine → CMP + proton + phosphatidylserine (didodecanoyl, n-C12:0)  (cytosol)
   Genes: BAE66_RS09630
   MetaNetX MNXR69812

39. Phosphatidylserine decarboxylase (n-C12:0) (PSD120), EC 4.1.1.65
   proton + phosphatidylserine (didodecanoyl, n-C12:0) → Carbon dioxide + phosphatidylethanolamine (didodecanoyl, n-C12:0)  (cytosol)
   Genes: BAE66_RS19040
   MetaNetX MNXR84034

40. Lysophospholipase L1 (2-acylglycerophosphotidate, n-C12:0) (LPLIPAL1A120), EC 3.1.1.5
   1-acyl-sn-glycerol 3-phosphate(2-) + Water → laurate + Glycerol 3-phosphate + proton  (cytosol)
   Genes: WP_000487654.1 or BAE66_RS16975
   MetaNetX MNXR3269

41. glycerol-3-phosphate acyltransferase (C14:0) (G3PAT140), EC 2.3.1.15
   Glycerol 3-phosphate + Myristoyl-ACP (n-C14:0ACP) → 1-tetradecanoyl-sn-glycerol 3-phosphate + acyl carrier protein  (cytosol)
   Genes: (WP_001272796.1 or BAE66_RS18180) or (BAE66_RS00655 and BAE66_RS12545)
   MetaNetX MNXR69065

42. 1-tetradecanoyl-sn-glycerol 3-phosphate O-acyltransferase (n-C14:0) (AGPAT140), EC 2.3.1.51
   1-tetradecanoyl-sn-glycerol 3-phosphate + Myristoyl-ACP (n-C14:0ACP) → acyl carrier protein + 1,2-ditetradecanoyl-sn-glycerol 3-phosphate  (cytosol)
   Genes: BAE66_RS12345 or WP_000965703.1
   MetaNetX MNXR81582

43. Lysophospholipase L1 (2-acylglycerophosphotidate, n-C14:0) (LPLIPAL1A140), EC 3.1.1.5
   1-tetradecanoyl-sn-glycerol 3-phosphate + Water → Glycerol 3-phosphate + proton + tetradecanoate (n-C14:0)  (cytosol)
   Genes: WP_000487654.1 or BAE66_RS16975
   MetaNetX MNXR3270

44. glycerol-3-phosphate acyltransferase (C14:1) (G3PAT141), EC 2.3.1.15
   Glycerol 3-phosphate + cis-tetradec-7-enoyl-[acyl-carrier protein] (n-C14:1) → 1-tetradec-7-enoyl-sn-glycerol 3-phosphate + acyl carrier protein  (cytosol)
   Genes: (BAE66_RS18180 or WP_001272796.1) or (BAE66_RS12545 and BAE66_RS00655)
   MetaNetX MNXR69066

45. 1-tetradec-7-enoyl-sn-glycerol 3-phosphate O-acyltransferase (n-C14:1) (AGPAT141), EC 2.3.1.51
   1-tetradec-7-enoyl-sn-glycerol 3-phosphate + cis-tetradec-7-enoyl-[acyl-carrier protein] (n-C14:1) → acyl carrier protein + 1,2-ditetradec-7-enoyl-sn-glycerol 3-phosphate  (cytosol)
   Genes: WP_000965703.1 or BAE66_RS12345
   MetaNetX MNXR68313

46. CDP-diacylglycerol synthetase (n-C14:1) (DASYN141), EC 2.7.7.41
   CTP + proton + 1,2-ditetradec-7-enoyl-sn-glycerol 3-phosphate → CDP-1,2-ditetradec-7-enoylglycerol + Diphosphate  (cytosol)
   Genes: BAE66_RS21290 or BAE66_RS02420 or WP_000922446.1
   MetaNetX MNXR68649

47. CDP-Diacylglycerol pyrophostatase (n-C14:1) (CDAPPA141), EC 3.6.1.26
   CDP-1,2-ditetradec-7-enoylglycerol + Water → CMP + 2 proton + 1,2-ditetradec-7-enoyl-sn-glycerol 3-phosphate  (cytosol)
   Genes: WP_000708998.1 or BAE66_RS17470
   MetaNetX MNXR68490

48. Phosphatidylglycerol synthase (n-C14:1) (PGSA141), EC 2.7.8.5
   CDP-1,2-ditetradec-7-enoylglycerol + Glycerol 3-phosphate → CMP + proton + Phosphatidylglycerophosphate (ditetradec-7-enoyl, n-C14:1)  (cytosol)
   Genes: BAE66_RS02415 or WP_001160187.1 or BAE66_RS05915
   MetaNetX MNXR69694

49. phosphatidylglycerol phosphate phosphatase (n-C14:1) (PGPP141), EC 3.1.3.27
   Water + Phosphatidylglycerophosphate (ditetradec-7-enoyl, n-C14:1) → Phosphatidylglycerol (ditetradec-7-enoyl, n-C14:1) + hydrogenphosphate  (cytosol)
   Genes: (WP_000154044.1 or BAE66_RS22620) or (BAE66_RS01905 or WP_001256538.1)
   MetaNetX MNXR94244

50. Phosphatidylserine syntase (n-C14:1) (PSSA141), EC 2.7.8.8
   CDP-1,2-ditetradec-7-enoylglycerol + L-serine → CMP + proton + phosphatidylserine (ditetradec-7-enoyl, n-C14:1)  (cytosol)
   Genes: BAE66_RS09630
   MetaNetX MNXR69814

51. Phosphatidylserine decarboxylase (n-C14:1) (PSD141), EC 4.1.1.65
   proton + phosphatidylserine (ditetradec-7-enoyl, n-C14:1) → Carbon dioxide + phosphatidylethanolamine (ditetradec-7-enoyl, n-C14:1)  (cytosol)
   Genes: BAE66_RS19040
   MetaNetX MNXR94266

52. Lysophospholipase L1 (2-acylglycerophosphotidate, n-C14:1) (LPLIPAL1A141), EC 3.1.1.5
   1-tetradec-7-enoyl-sn-glycerol 3-phosphate + Water → Glycerol 3-phosphate + proton + tetradecenoate (n-C14:1)  (cytosol)
   Genes: BAE66_RS16975 or WP_000487654.1
   MetaNetX MNXR69333

53. glycerol-3-phosphate acyltransferase (C16:0) (G3PAT160), EC 2.3.1.15
   Glycerol 3-phosphate + Palmitoyl-ACP (n-C16:0ACP) → 1-hexadecanoyl-sn-glycerol 3-phosphate + acyl carrier protein  (cytosol)
   Genes: (WP_001272796.1 or BAE66_RS18180) or (BAE66_RS00655 and BAE66_RS12545)
   MetaNetX MNXR69067

54. palmitoyl-1-acylglycerol-3-phosphate O-acyltransferase (ACOAAGPAT160), EC 2.3.1.51
   1-hexadecanoyl-sn-glycerol 3-phosphate + Palmitoyl-CoA (n-C16:0CoA) → Coenzyme A + 1,2-dihexadecanoyl-sn-glycerol 3-phosphate  (cytosol)
   Genes: BAE66_RS12345 or WP_000965703.1
   MetaNetX MNXR94332

55. CDP-diacylglycerol synthetase (n-C16:0) (DASYN160), EC 2.7.7.41
   CTP + proton + 1,2-dihexadecanoyl-sn-glycerol 3-phosphate → CDP-1,2-dihexadecanoylglycerol + Diphosphate  (cytosol)
   Genes: BAE66_RS02420 or BAE66_RS21290 or WP_000922446.1
   MetaNetX MNXR82153

56. CDP-Diacylglycerol pyrophostatase (n-C16:0) (CDAPPA160), EC 3.6.1.26
   CDP-1,2-dihexadecanoylglycerol + Water → CMP + 2 proton + 1,2-dihexadecanoyl-sn-glycerol 3-phosphate  (cytosol)
   Genes: WP_000708998.1 or BAE66_RS17470
   MetaNetX MNXR81885

57. Phosphatidylglycerol synthase (n-C16:0) (PGSA160), EC 2.7.8.5
   CDP-1,2-dihexadecanoylglycerol + Glycerol 3-phosphate → CMP + proton + Phosphatidylglycerophosphate (dihexadecanoyl, n-C16:0)  (cytosol)
   Genes: BAE66_RS05915 or WP_001160187.1 or BAE66_RS02415
   MetaNetX MNXR69695

58. phosphatidylglycerol phosphate phosphatase (n-C16:0) (PGPP160), EC 3.1.3.27
   Water + Phosphatidylglycerophosphate (dihexadecanoyl, n-C16:0) → Phosphatidylglycerol (dihexadecanoyl, n-C16:0) + hydrogenphosphate  (cytosol)
   Genes: (BAE66_RS22620 or WP_000154044.1) or (BAE66_RS01905 or WP_001256538.1)
   MetaNetX MNXR69683

59. Phosphatidylserine syntase (n-C16:0) (PSSA160), EC 2.7.8.8
   CDP-1,2-dihexadecanoylglycerol + L-serine → CMP + proton + phosphatidylserine (dihexadecanoyl, n-C16:0)  (cytosol)
   Genes: BAE66_RS09630
   MetaNetX MNXR69815

60. Phosphatidylserine decarboxylase (n-C16:0) (PSD160), EC 4.1.1.65
   proton + phosphatidylserine (dihexadecanoyl, n-C16:0) → Carbon dioxide + phosphatidylethanolamine (dihexadecanoyl, n-C16:0)  (cytosol)
   Genes: BAE66_RS19040
   MetaNetX MNXR69804

61. 1-hexadecanoyl-sn-glycerol 3-phosphate O-acyltransferase (n-C16:0) (AGPAT160), EC 2.3.1.51
   1-hexadecanoyl-sn-glycerol 3-phosphate + Palmitoyl-ACP (n-C16:0ACP) → acyl carrier protein + 1,2-dihexadecanoyl-sn-glycerol 3-phosphate  (cytosol)
   Genes: WP_000965703.1 or BAE66_RS12345
   MetaNetX MNXR81583

62. Lysophospholipase L1 (2-acylglycerophosphotidate, n-C16:0) (LPLIPAL1A160), EC 3.1.1.5
   1-hexadecanoyl-sn-glycerol 3-phosphate + Water → Glycerol 3-phosphate + proton + Hexadecanoate (n-C16:0)  (cytosol)
   Genes: BAE66_RS16975 or WP_000487654.1
   MetaNetX MNXR69334

63. glycerol-3-phosphate acyltransferase (C16:1) (G3PAT161), EC 2.3.1.15
   Glycerol 3-phosphate + cis-hexadec-9-enoyl-[acyl-carrier protein] (n-C16:1) → 1-hexadec-9-enoyl-sn-glycerol 3-phosphate + acyl carrier protein  (cytosol)
   Genes: (BAE66_RS18180 or WP_001272796.1) or (BAE66_RS00655 and BAE66_RS12545)
   MetaNetX MNXR82925

64. 1-hexadec-7-enoyl-sn-glycerol 3-phosphate O-acyltransferase (n-C16:1) (AGPAT161), EC 2.3.1.51
   1-hexadec-9-enoyl-sn-glycerol 3-phosphate + cis-hexadec-9-enoyl-[acyl-carrier protein] (n-C16:1) → acyl carrier protein + 1,2-dihexadec-9-enoyl-sn-glycerol 3-phosphate  (cytosol)
   Genes: BAE66_RS12345 or WP_000965703.1
   MetaNetX MNXR81585

65. CDP-diacylglycerol synthetase (n-C16:1) (DASYN161), EC 2.7.7.41
   CTP + proton + 1,2-dihexadec-9-enoyl-sn-glycerol 3-phosphate → CDP-1,2-dihexadec-9-enoylglycerol + Diphosphate  (cytosol)
   Genes: BAE66_RS02420 or BAE66_RS21290 or WP_000922446.1
   MetaNetX MNXR68652

66. CDP-Diacylglycerol pyrophostatase (n-C16:1) (CDAPPA161), EC 3.6.1.26
   CDP-1,2-dihexadec-9-enoylglycerol + Water → CMP + 2 proton + 1,2-dihexadec-9-enoyl-sn-glycerol 3-phosphate  (cytosol)
   Genes: BAE66_RS17470 or WP_000708998.1
   MetaNetX MNXR68493

67. Phosphatidylglycerol synthase (n-C16:1) (PGSA161), EC 2.7.8.5
   CDP-1,2-dihexadec-9-enoylglycerol + Glycerol 3-phosphate → CMP + proton + Phosphatidylglycerophosphate (dihexadec-9-enoyl, n-C16:1)  (cytosol)
   Genes: BAE66_RS02415 or BAE66_RS05915 or WP_001160187.1
   MetaNetX MNXR69697

68. phosphatidylglycerol phosphate phosphatase (n-C16:1) (PGPP161), EC 3.1.3.27
   Water + Phosphatidylglycerophosphate (dihexadec-9-enoyl, n-C16:1) → Phosphatidylglycerol (dihexadec-9-enoyl, n-C16:1) + hydrogenphosphate  (cytosol)
   Genes: (BAE66_RS22620 or WP_000154044.1) or (BAE66_RS01905 or WP_001256538.1)
   MetaNetX MNXR69685

69. Phosphatidylserine syntase (n-C16:1) (PSSA161), EC 2.7.8.8
   CDP-1,2-dihexadec-9-enoylglycerol + L-serine → CMP + proton + phosphatidylserine (dihexadec-9-enoyl, n-C16:1)  (cytosol)
   Genes: BAE66_RS09630
   MetaNetX MNXR69816

70. Phosphatidylserine decarboxylase (n-C16:1) (PSD161), EC 4.1.1.65
   proton + phosphatidylserine (dihexadec-9-enoyl, n-C16:1) → Carbon dioxide + phosphatidylethanolamine (dihexadec-9enoyl, n-C16:1)  (cytosol)
   Genes: BAE66_RS19040
   MetaNetX MNXR84036

71. Lysophospholipase L1 (2-acylglycerophosphotidate, n-C16:1) (LPLIPAL1A161), EC 3.1.1.5
   1-hexadec-9-enoyl-sn-glycerol 3-phosphate + Water → Glycerol 3-phosphate + proton + Hexadecenoate (n-C16:1)  (cytosol)
   Genes: BAE66_RS16975 or WP_000487654.1
   MetaNetX MNXR80380

72. glycerol-3-phosphate acyltransferase (C18:0) (G3PAT180), EC 2.3.1.15
   Glycerol 3-phosphate + Octadecanoyl-ACP (n-C18:0ACP) → 1-octadecanoyl-sn-glycerol 3-phosphate + acyl carrier protein  (cytosol)
   Genes: (WP_001272796.1 or BAE66_RS18180) or (BAE66_RS00655 and BAE66_RS12545)
   MetaNetX MNXR82926

73. stearoyl-1-acylglycerol-3-phosphate O-acyltransferase (ACOAAGPAT180), EC 2.3.1.51
   1-octadecanoyl-sn-glycerol 3-phosphate + Stearoyl-CoA (n-C18:0CoA) → Coenzyme A + 1,2-dioctadecanoyl-sn-glycerol 3-phosphate  (cytosol)
   Genes: BAE66_RS12345 or WP_000965703.1
   MetaNetX MNXR94334

74. CDP-diacylglycerol synthetase (n-C18:0) (DASYN180), EC 2.7.7.41
   CTP + proton + 1,2-dioctadecanoyl-sn-glycerol 3-phosphate → CDP-1,2-dioctadecanoylglycerol + Diphosphate  (cytosol)
   Genes: WP_000922446.1 or BAE66_RS21290 or BAE66_RS02420
   MetaNetX MNXR82154

75. CDP-Diacylglycerol pyrophostatase (n-C18:0) (CDAPPA180), EC 3.6.1.26
   CDP-1,2-dioctadecanoylglycerol + Water → CMP + 2 proton + 1,2-dioctadecanoyl-sn-glycerol 3-phosphate  (cytosol)
   Genes: WP_000708998.1 or BAE66_RS17470
   MetaNetX MNXR81886

76. Phosphatidylglycerol synthase (n-C18:0) (PGSA180), EC 2.7.8.5
   CDP-1,2-dioctadecanoylglycerol + Glycerol 3-phosphate → CMP + proton + Phosphatidylglycerophosphate (dioctadecanoyl, n-C18:0)  (cytosol)
   Genes: BAE66_RS05915 or WP_001160187.1 or BAE66_RS02415
   MetaNetX MNXR69698

77. phosphatidylglycerol phosphate phosphatase (n-C18:0) (PGPP180), EC 3.1.3.27
   Water + Phosphatidylglycerophosphate (dioctadecanoyl, n-C18:0) → Phosphatidylglycerol (dioctadecanoyl, n-C18:0) + hydrogenphosphate  (cytosol)
   Genes: (WP_000154044.1 or BAE66_RS22620) or (WP_001256538.1 or BAE66_RS01905)
   MetaNetX MNXR69686

78. Phosphatidylserine syntase (n-C18:0) (PSSA180), EC 2.7.8.8
   CDP-1,2-dioctadecanoylglycerol + L-serine → CMP + proton + phosphatidylserine (dioctadecanoyl, n-C18:0)  (cytosol)
   Genes: BAE66_RS09630
   MetaNetX MNXR69817

79. Phosphatidylserine decarboxylase (n-C18:0) (PSD180), EC 4.1.1.65
   proton + phosphatidylserine (dioctadecanoyl, n-C18:0) → Carbon dioxide + phosphatidylethanolamine (dioctadecanoyl, n-C18:0)  (cytosol)
   Genes: BAE66_RS19040
   MetaNetX MNXR69806

80. 1-octadecanoyl-sn-glycerol 3-phosphate O-acyltransferase (n-C18:0) (AGPAT180), EC 2.3.1.51
   1-octadecanoyl-sn-glycerol 3-phosphate + Octadecanoyl-ACP (n-C18:0ACP) → acyl carrier protein + 1,2-dioctadecanoyl-sn-glycerol 3-phosphate  (cytosol)
   Genes: WP_000965703.1 or BAE66_RS12345
   MetaNetX MNXR81586

81. Lysophospholipase L1 (2-acylglycerophosphotidate, n-C18:0) (LPLIPAL1A180), EC 3.1.1.5
   1-octadecanoyl-sn-glycerol 3-phosphate + Water → Glycerol 3-phosphate + proton + octadecanoate (n-C18:0)  (cytosol)
   Genes: WP_000487654.1 or BAE66_RS16975
   MetaNetX MNXR69336

82. glycerol-3-phosphate acyltransferase (C18:1) (G3PAT181), EC 2.3.1.15
   Glycerol 3-phosphate + cis-octadec-11-enoyl-[acyl-carrier protein] (n-C18:1) → 1-octadec-11-enoyl-sn-glycerol 3-phosphate + acyl carrier protein  (cytosol)
   Genes: (BAE66_RS18180 or WP_001272796.1) or (BAE66_RS00655 and BAE66_RS12545)
   MetaNetX MNXR82928

83. 1-octadec-7-enoyl-sn-glycerol 3-phosphate O-acyltransferase (n-C18:1) (AGPAT181), EC 2.3.1.51
   1-octadec-11-enoyl-sn-glycerol 3-phosphate + cis-octadec-11-enoyl-[acyl-carrier protein] (n-C18:1) → acyl carrier protein + 1,2-dioctadec-11-enoyl-sn-glycerol 3-phosphate  (cytosol)
   Genes: BAE66_RS12345 or WP_000965703.1
   MetaNetX MNXR81588

84. CDP-diacylglycerol synthetase (n-C18:1) (DASYN181), EC 2.7.7.41
   CTP + proton + 1,2-dioctadec-11-enoyl-sn-glycerol 3-phosphate → CDP-1,2-dioctadec-11-enoylglycerol + Diphosphate  (cytosol)
   Genes: WP_000922446.1 or BAE66_RS21290 or BAE66_RS02420
   MetaNetX MNXR68654

85. CDP-Diacylglycerol pyrophostatase (n-C18:1) (CDAPPA181), EC 3.6.1.26
   CDP-1,2-dioctadec-11-enoylglycerol + Water → CMP + 2 proton + 1,2-dioctadec-11-enoyl-sn-glycerol 3-phosphate  (cytosol)
   Genes: BAE66_RS17470 or WP_000708998.1
   MetaNetX MNXR68495

86. Phosphatidylglycerol synthase (n-C18:1) (PGSA181), EC 2.7.8.5
   CDP-1,2-dioctadec-11-enoylglycerol + Glycerol 3-phosphate → CMP + proton + Phosphatidylglycerophosphate (dioctadec-11-enoyl, n-C18:1)  (cytosol)
   Genes: BAE66_RS05915 or WP_001160187.1 or BAE66_RS02415
   MetaNetX MNXR69699

87. phosphatidylglycerol phosphate phosphatase (n-C18:1) (PGPP181), EC 3.1.3.27
   Water + Phosphatidylglycerophosphate (dioctadec-11-enoyl, n-C18:1) → Phosphatidylglycerol (dioctadec-11-enoyl, n-C18:1) + hydrogenphosphate  (cytosol)
   Genes: (WP_000154044.1 or BAE66_RS22620) or (BAE66_RS01905 or WP_001256538.1)
   MetaNetX MNXR69687

88. Phosphatidylserine syntase (n-C18:1) (PSSA181), EC 2.7.8.8
   CDP-1,2-dioctadec-11-enoylglycerol + L-serine → CMP + proton + phosphatidylserine (dioctadec-11-enoyl, n-C18:1)  (cytosol)
   Genes: BAE66_RS09630
   MetaNetX MNXR69818

89. Phosphatidylserine decarboxylase (n-C18:1) (PSD181), EC 4.1.1.65
   proton + phosphatidylserine (dioctadec-11-enoyl, n-C18:1) → Carbon dioxide + phosphatidylethanolamine (dioctadec-11-enoyl, n-C18:1)  (cytosol)
   Genes: BAE66_RS19040
   MetaNetX MNXR69807

90. Lysophospholipase L1 (2-acylglycerophosphotidate, n-C18:1) (LPLIPAL1A181), EC 3.1.1.5
   1-octadec-11-enoyl-sn-glycerol 3-phosphate + Water → Glycerol 3-phosphate + proton + octadecenoate (n-C18:1)  (cytosol)
   Genes: WP_000487654.1 or BAE66_RS16975
   MetaNetX MNXR69337

91. anteisopentadecanoyl-glycerol-3-phosphate O-acyltransferase (G3PATAI15), EC 2.3.1.15
   fa4coa,Anteiso-C15:0 CoA Anteisopentadecanoyl-CoA + Glycerol 3-phosphate + proton → 1-anteisopentadecanoyl-sn-glycerol 3-phosphate (12-methyl-tetradecanoyl, anteiso-C15) + Coenzyme A  (cytosol)
   Genes: (WP_001272796.1 or BAE66_RS18180) or (BAE66_RS00655 and BAE66_RS12545)
   MetaNetX MNXR28666

92. anteisopentadecanoyl-1-acylglycerol-3-phosphate O-acyltransferase (ACOAAGPATAI15), EC 2.3.1.51
   1-anteisopentadecanoyl-sn-glycerol 3-phosphate (12-methyl-tetradecanoyl, anteiso-C15) + fa4coa,Anteiso-C15:0 CoA Anteisopentadecanoyl-CoA → Coenzyme A + proton + 1,2-dianteisopentadecanoyl-sn-glycerol 3-phosphate (12-methyl-tetradecanoyl, anteiso-C15)  (cytosol)
   Genes: BAE66_RS12345 or WP_000965703.1
   MetaNetX MNXR28675

93. anteisopentadecanoyl-phosphatidate cytidylyltransferase (DASYNAI15), EC 2.7.7.41
   CTP + proton + 1,2-dianteisopentadecanoyl-sn-glycerol 3-phosphate (12-methyl-tetradecanoyl, anteiso-C15) → CDP-1,2-dianteisopentadecanoylglycerol (12-methyl-tetradecanoyl, anteiso-C15) + Diphosphate  (cytosol)
   Genes: BAE66_RS21290 or BAE66_RS02420 or WP_000922446.1
   MetaNetX MNXR80505

94. anteisopentadecanoyl-CDPdiacylglycerolsn-glycerol-3-phosphate 3-phosphatidyltransferase (PGSAAI15), EC 2.7.8.5
   CDP-1,2-dianteisopentadecanoylglycerol (12-methyl-tetradecanoyl, anteiso-C15) + Glycerol 3-phosphate → CMP + proton + Phosphatidylglycerophosphate (12-methyl-tetradecanoyl, anteiso-C15)  (cytosol)
   Genes: BAE66_RS02415 or WP_001160187.1 or BAE66_RS05915
   MetaNetX MNXR28720

95. anteisopentadecanoyl-Phosphatidylglycerophosphate phosphohydrolase (PGPPAI15), EC 3.1.3.27
   Water + Phosphatidylglycerophosphate (12-methyl-tetradecanoyl, anteiso-C15) → Phosphatidylglycerol (12-methyl-tetradecanoyl, anteiso-C15) + hydrogenphosphate  (cytosol)
   Genes: (BAE66_RS22620 or WP_000154044.1) or (BAE66_RS01905 or WP_001256538.1)
   MetaNetX MNXR28726

96. anteisopentadecanoyl-CDPdiacylglycerol-serine O-phosphatidyltransferase (PSSAAI15), EC 2.7.8.8
   CDP-1,2-dianteisopentadecanoylglycerol (12-methyl-tetradecanoyl, anteiso-C15) + L-serine → CMP + proton + Phosphatidylserine (12-methyl-tetradecanoyl, anteiso-C15)  (cytosol)
   Genes: BAE66_RS09630
   MetaNetX MNXR28687

97. anteisopentadecanoyl-phosphatidylserine decarboxylase (PSDAI15), EC 4.1.1.65
   proton + Phosphatidylserine (12-methyl-tetradecanoyl, anteiso-C15) → Carbon dioxide + Phosphatidylethanolamine (12-methyl-tetradecanoyl, anteiso-C15)  (cytosol)
   Genes: BAE66_RS19040
   MetaNetX MNXR28693

98. anteisoheptadecanoyl-glycerol-3-phosphate O-acyltransferase (G3PATAI17), EC 2.3.1.15
   fa12coa,Anteiso-C17:0 CoA Anteisoheptadecanoyl-CoA + Glycerol 3-phosphate → 1-anteisoheptadecanoyl-sn-glycerol 3-phosphate (14-methyl-hexadecanoyl, anteiso-C17) + Coenzyme A  (cytosol)
   Genes: (WP_001272796.1 or BAE66_RS18180) or (BAE66_RS00655 and BAE66_RS12545)
   MetaNetX MNXR28663

99. anteisoheptadecanoyl-1-acylglycerol-3-phosphate O-acyltransferase (ACOAAGPATAI17), EC 2.3.1.51
   1-anteisoheptadecanoyl-sn-glycerol 3-phosphate (14-methyl-hexadecanoyl, anteiso-C17) + fa12coa,Anteiso-C17:0 CoA Anteisoheptadecanoyl-CoA → Coenzyme A + 1,2-dianteisoheptadecanoyl-sn-glycerol 3-phosphate (14-methyl-hexadecanoyl, anteiso-C17)  (cytosol)
   Genes: WP_000965703.1 or BAE66_RS12345
   MetaNetX MNXR28671

100. anteisoheptadecanoyl-phosphatidate cytidylyltransferase (DASYNAI17), EC 2.7.7.41
   CTP + proton + 1,2-dianteisoheptadecanoyl-sn-glycerol 3-phosphate (14-methyl-hexadecanoyl, anteiso-C17) → CDP-1,2-dianteisoheptadecanoylglycerol (14-methyl-hexadecanoyl, anteiso-C17) + Diphosphate  (cytosol)
   Genes: BAE66_RS02420 or BAE66_RS21290 or WP_000922446.1
   MetaNetX MNXR80502

101. anteisoheptadecanoyl-CDPdiacylglycerolsn-glycerol-3-phosphate 3-phosphatidyltransferase (PGSAAI17), EC 2.7.8.5
   CDP-1,2-dianteisoheptadecanoylglycerol (14-methyl-hexadecanoyl, anteiso-C17) + Glycerol 3-phosphate → CMP + proton + Phosphatidylglycerophosphate (14-methyl-hexadecanoyl, anteiso-C17)  (cytosol)
   Genes: BAE66_RS05915 or WP_001160187.1 or BAE66_RS02415
   MetaNetX MNXR28717

102. anteisoheptadecanoyl-Phosphatidylglycerophosphate phosphohydrolase (PGPPAI17), EC 3.1.3.27
   Water + Phosphatidylglycerophosphate (14-methyl-hexadecanoyl, anteiso-C17) → Phosphatidylglycerol (14-methyl-hexadecanoyl, anteiso-C17) + hydrogenphosphate  (cytosol)
   Genes: (WP_000154044.1 or BAE66_RS22620) or (WP_001256538.1 or BAE66_RS01905)
   MetaNetX MNXR28723

103. anteisoheptadecanoyl-CDPdiacylglycerol-serine O-phosphatidyltransferase (PSSAAI17), EC 2.7.8.8
   CDP-1,2-dianteisoheptadecanoylglycerol (14-methyl-hexadecanoyl, anteiso-C17) + L-serine → CMP + proton + Phosphatidylserine (14-methyl-hexadecanoyl, anteiso-C17)  (cytosol)
   Genes: BAE66_RS09630
   MetaNetX MNXR28684

104. anteisoheptadecanoyl-phosphatidylserine decarboxylase (PSDAI17), EC 4.1.1.65
   proton + Phosphatidylserine (14-methyl-hexadecanoyl, anteiso-C17) → Carbon dioxide + Phosphatidylethanolamine (14-methyl-hexadecanoyl, anteiso-C17)  (cytosol)
   Genes: BAE66_RS19040
   MetaNetX MNXR28690